Thiamine metabolism in Lactobacillus lindneri TMW 1 2007
Subsystem of AGORA2 Lactobacillus lindneri TMW 1 2007, a genome-scale metabolic model of Lactobacillus lindneri TMW 1 2007, version 2.01. It holds 6 reactions and 7 genes.
Reactions are grouped by the subsystem they have in other AGORA2 strains.

- 4-Methyl-5-(2-hydroxyethyl)-thiazole + ATP -> 4-Methyl-5-(2-phosphoethyl)-thiazole + ADP + proton in the cytoplasm. hydroxyethylthiazole kinase (EC 2.7.1.50), encoded by BGL34_RS04115.
- 2-Methyl-4-amino-5-hydroxymethylpyrimidine diphosphate + 4-Methyl-5-(2-phosphoethyl)-thiazole + proton -> Diphosphate + Thiamin monophosphate in the cytoplasm. thiamine-phosphate diphosphorylase (EC 2.5.1.3), encoded by BGL34_RS04120.
- 4-Amino-5-hydroxymethyl-2-methylpyrimidine + ATP -> 4-Amino-2-methyl-5-phosphomethylpyrimidine + ADP + proton in the cytoplasm. hydroxymethylpyrimidine kinase (ATP) (EC 2.7.1.49), encoded by BGL34_RS03890 or BGL34_RS04125.
- 4-Amino-2-methyl-5-phosphomethylpyrimidine + ATP -> 2-Methyl-4-amino-5-hydroxymethylpyrimidine diphosphate + ADP in the cytoplasm. phosphomethylpyrimidine kinase (EC 2.7.4.7), encoded by BGL34_RS04125 or BGL34_RS03890.
- ATP + L-cysteine + 1-deoxy-D-xylulose 5-phosphate + L-tyrosine -> 4-Hydroxy-benzyl alcohol + 4-Methyl-5-(2-phosphoethyl)-thiazole + L-alanine + AMP + Carbon dioxide + Water + proton + Diphosphate in the cytoplasm. thiazole phosphate synthesis, encoded by unknown genes and (BGL34_RS02220 or BGL34_RS00370) and unknown gene.
- ATP + Thiamin -> AMP + proton + Thiamine diphosphate in the cytoplasm. Thiamin Pyrophosphokinase (Ec 2.7.6.2), encoded by BGL34_RS01165.